R group synthesis in Homo sapiens
Subsystem of recon2 (ImNotaGit/MTA), a genome-scale metabolic model of Homo sapiens. It holds 50 reactions.

1. R group artificial flux (C16:1)
   FADH2 [mitochondrion] + Hexadecenoyl-CoA (n-C16:1CoA) [cytosol] => FAD [mitochondrion] + R group 1 Coenzyme A [cytosol] Closed in the default model.

2. R total flux 3 position
   R group 1 Coenzyme A + R group 2 Coenzyme A => 2 R total 3 Coenzyme A  (cytosol) Closed in the default model.

3. R group coenzyme a ligase
   H2O + R total 3 Coenzyme A => H+ + CoA + R total 3 position  (cytosol)
   Note: HR fatty acid metabolism - R groups = acyl groups, Rtotal, Rtotal2, Rtotal3 correspond to three possible acyl groups added to glycerol Carbon stoichiometry normalized wrt C16 R1 - C16 groups R2 - essential FA + associated derivatives R3 - non-essential, dietary FA (C18) R4 - monounsaturated FA R5 -other (C26, C24) NJ

4. R group to palmitate conversion
   R total 3 Coenzyme A => Palmitoyl-CoA (n-C16:0CoA)  (cytosol)
   Note: cytosolic conversion of pooled FA into palmitate (so subsequent transport into mit w/ FA oxidation can occur). Since Carbon stoichiometry normalized wrt C16 ratio between Rgroupcoa and pmtcoa is 1:1 HR fatty acid metabolism - R groups = acyl groups, Rtotal, Rtotal2, Rtotal3 correspond to three possible acyl groups added to glycerol R1 - C16 groups R2 - essential FA + associated derivatives R3 - non-essential, dietary FA (C18) R4 - monounsaturated FA R5 -other (C26, C24) NJ Closed in the default model.

5. R group artificial flux
   Palmitoyl-CoA (n-C16:0CoA) => R group 1 Coenzyme A  (cytosol) Closed in the default model.

6. R total flux
   R group 1 Coenzyme A => R total Coenzyme A  (cytosol)
   Note: User defined, tissue specific fluxes that can be customized w/ various ratios of R1 through R5 NJ Closed in the default model.

7. R group coenzyme a ligase
   H2O + R total Coenzyme A => H+ + CoA + R total  (cytosol)
   Note: HR fatty acid metabolism - R groups = acyl groups, Rtotal, Rtotal2, Rtotal3 correspond to three possible acyl groups added to glycerol Carbon stoichiometry normalized wrt C16 R1 - C16 groups R2 - essential FA + associated derivatives R3 - non-essential, dietary FA (C18) R4 - monounsaturated FA R5 -other (C26, C24) NJ

8. R group to palmitate conversion
   R total Coenzyme A => Palmitoyl-CoA (n-C16:0CoA)  (cytosol)
   Note: cytosolic conversion of pooled FA into palmitate (so subsequent transport into mit w/ FA oxidation can occur). Since Carbon stoichiometry normalized wrt C16 ratio between Rgroupcoa and pmtcoa is 1:1 HR fatty acid metabolism - R groups = acyl groups, Rtotal, Rtotal2, Rtotal3 correspond to three possible acyl groups added to glycerol R1 - C16 groups R2 - essential FA + associated derivatives R3 - non-essential, dietary FA (C18) R4 - monounsaturated FA R5 -other (C26, C24) NJ Closed in the default model.

9. R group artificial flux
   Tetradecanoyl-CoA (n-C14:0CoA) => 0.875 R group 1 Coenzyme A  (cytosol) Closed in the default model.

10. R group artificial flux (C18:3, n-3)
   H+ [mitochondrion] + NADPH [mitochondrion] + 2 FADH2 [mitochondrion] + alpha-Linolenoyl-CoA [cytosol] => NADP+ [mitochondrion] + 2 FAD [mitochondrion] + 1.125 R group 2 Coenzyme A [cytosol] Closed in the default model.

11. R total flux 2 position
   R group 2 Coenzyme A + R group 4 Coenzyme A => 2 R total 2 coenzyme A  (cytosol) Closed in the default model.

12. R group coenzyme a ligase
   H2O + R total 2 coenzyme A => H+ + CoA + R total 2 position  (cytosol)
   Note: HR fatty acid metabolism - R groups = acyl groups, Rtotal, Rtotal2, Rtotal3 correspond to three possible acyl groups added to glycerol Carbon stoichiometry normalized wrt C16 R1 - C16 groups R2 - essential FA + associated derivatives R3 - non-essential, dietary FA (C18) R4 - monounsaturated FA R5 -other (C26, C24) NJ

13. R group to palmitate conversion
   R total 2 coenzyme A => Palmitoyl-CoA (n-C16:0CoA)  (cytosol)
   Note: cytosolic conversion of pooled FA into palmitate (so subsequent transport into mit w/ FA oxidation can occur). Since Carbon stoichiometry normalized wrt C16 ratio between Rgroupcoa and pmtcoa is 1:1 HR fatty acid metabolism - R groups = acyl groups, Rtotal, Rtotal2, Rtotal3 correspond to three possible acyl groups added to glycerol R1 - C16 groups R2 - essential FA + associated derivatives R3 - non-essential, dietary FA (C18) R4 - monounsaturated FA R5 -other (C26, C24) NJ Closed in the default model.

14. R total flux
   R group 2 Coenzyme A => R total Coenzyme A  (cytosol)
   Note: User defined, tissue specific fluxes that can be customized w/ various ratios of R1 through R5 NJ Closed in the default model.

15. R group artificial flux
   H+ [mitochondrion] + NADPH [mitochondrion] + 2 FADH2 [mitochondrion] + gamma-linolenoyl-CoA(4-) [cytosol] => NADP+ [mitochondrion] + 2 FAD [mitochondrion] + 1.125 R group 2 Coenzyme A [cytosol] Closed in the default model.

16. R group artificial flux
   2 H+ [mitochondrion] + 2 NADPH [mitochondrion] + 2 FADH2 [mitochondrion] + stearidonyl coenzyme A [cytosol] => 2 NADP+ [mitochondrion] + 2 FAD [mitochondrion] + 1.125 R group 2 Coenzyme A [cytosol] Closed in the default model.

17. R group artificial flux
   H+ [mitochondrion] + NADPH [mitochondrion] + 2 FADH2 [mitochondrion] + dihomo-gamma-linolenyl coenzyme A [cytosol] => NADP+ [mitochondrion] + 2 FAD [mitochondrion] + 1.25 R group 2 Coenzyme A [cytosol] Closed in the default model.

18. R group artificial flux
   2 H+ [mitochondrion] + 2 NADPH [mitochondrion] + 2 FADH2 [mitochondrion] + arachidonoyl-CoA(4-) [cytosol] => 2 NADP+ [mitochondrion] + 2 FAD [mitochondrion] + 1.25 R group 2 Coenzyme A [cytosol] Closed in the default model.

19. R group artificial flux
   arachidyl coenzyme A => 1.25 R group 2 Coenzyme A  (cytosol) Closed in the default model.

20. R group artificial flux
   2 H+ [mitochondrion] + 2 NADPH [mitochondrion] + 3 FADH2 [mitochondrion] + timnodonyl coenzyme A [cytosol] => 2 NADP+ [mitochondrion] + 3 FAD [mitochondrion] + 1.25 R group 2 Coenzyme A [cytosol] Closed in the default model.

21. R group artificial flux
   2 H+ [mitochondrion] + 2 NADPH [mitochondrion] + 2 FADH2 [mitochondrion] + adrenyl coenzyme A [cytosol] => 2 NADP+ [mitochondrion] + 2 FAD [mitochondrion] + 1.375 R group 2 Coenzyme A [cytosol] Closed in the default model.

22. R group artificial flux
   H+ [mitochondrion] + NADPH [mitochondrion] + FADH2 [mitochondrion] + linoleic coenzyme A [cytosol] => NADP+ [mitochondrion] + FAD [mitochondrion] + 1.125 R group 2 Coenzyme A [cytosol] Closed in the default model.

23. R group artificial flux
   2 H+ [mitochondrion] + 2 NADPH [mitochondrion] + 3 FADH2 [mitochondrion] + clupanodonyl CoA [cytosol] => 2 NADP+ [mitochondrion] + 3 FAD [mitochondrion] + 1.375 R group 2 Coenzyme A [cytosol] Closed in the default model.

24. R group artificial flux
   2 H+ [mitochondrion] + 2 NADPH [mitochondrion] + 3 FADH2 [mitochondrion] + docosa-4,7,10,13,16-pentaenoyl coenzyme A [cytosol] => 2 NADP+ [mitochondrion] + 3 FAD [mitochondrion] + 1.375 R group 2 Coenzyme A [cytosol] Closed in the default model.

25. R group artificial flux
   3 H+ [mitochondrion] + 3 NADPH [mitochondrion] + 3 FADH2 [mitochondrion] + cervonyl coenzyme A [cytosol] => 3 NADP+ [mitochondrion] + 3 FAD [mitochondrion] + 1.375 R group 2 Coenzyme A [cytosol] Closed in the default model.

26. R group artificial flux
   Stearoyl-CoA (n-C18:0CoA) => 1.125 R group 3 Coenzyme A  (cytosol) Closed in the default model.

27. R total flux
   R group 3 Coenzyme A => R total Coenzyme A  (cytosol)
   Note: User defined, tissue specific fluxes that can be customized w/ various ratios of R1 through R5 NJ Closed in the default model.

28. R group artificial flux
   FADH2 [mitochondrion] + Octadecenoyl-CoA (n-C18:1CoA) [cytosol] => FAD [mitochondrion] + 1.125 R group 3 Coenzyme A [cytosol] Closed in the default model.

29. R group artificial flux
   FADH2 [mitochondrion] + vaccenyl coenzyme A [cytosol] => FAD [mitochondrion] + 1.125 R group 3 Coenzyme A [cytosol] Closed in the default model.

30. R group artificial flux
   2 FADH2 [mitochondrion] + linoelaidyl coenzyme A [cytosol] => 2 FAD [mitochondrion] + 1.125 R group 3 Coenzyme A [cytosol] Closed in the default model.

31. R group artificial flux
   FADH2 [mitochondrion] + Hexadecenoyl-CoA (n-C16:1CoA) [cytosol] => FAD [mitochondrion] + R group 4 Coenzyme A [cytosol] Closed in the default model.

32. R total flux
   R group 4 Coenzyme A => R total Coenzyme A  (cytosol)
   Note: User defined, tissue specific fluxes that can be customized w/ various ratios of R1 through R5 NJ Closed in the default model.

33. R group artificial flux
   FADH2 [mitochondrion] + Octadecenoyl-CoA (n-C18:1CoA) [cytosol] => FAD [mitochondrion] + 1.125 R group 4 Coenzyme A [cytosol] Closed in the default model.

34. R group artificial flux
   FADH2 [mitochondrion] + vaccenyl coenzyme A [cytosol] => FAD [mitochondrion] + 1.125 R group 4 Coenzyme A [cytosol] Closed in the default model.

35. R group artificial flux
   2 FADH2 [mitochondrion] + linoelaidyl coenzyme A [cytosol] => 2 FAD [mitochondrion] + 1.125 R group 4 Coenzyme A [cytosol] Closed in the default model.

36. R group artificial flux
   FADH2 [mitochondrion] + nervonyl coenzyme A [cytosol] => FAD [mitochondrion] + 1.5 R group 4 Coenzyme A [cytosol] Closed in the default model.

37. R group artificial flux
   FADH2 [mitochondrion] + trans-Octadec-2-enoyl-CoA [cytosol] => FAD [mitochondrion] + 1.125 R group 4 Coenzyme A [cytosol] Closed in the default model.

38. R group artificial flux
   lignocericyl coenzyme A => 1.5 R group 5 Coenzyme A  (cytosol) Closed in the default model.

39. R total flux
   R group 5 Coenzyme A => R total Coenzyme A  (cytosol)
   Note: User defined, tissue specific fluxes that can be customized w/ various ratios of R1 through R5 NJ Closed in the default model.

40. R group artificial flux
   Hexacosanoyl-CoA (n-C26:0CoA) => 1.625 R group 5 Coenzyme A  (cytosol) Closed in the default model.

41. R group artificial flux
   2 H+ [mitochondrion] + 2 NADPH [mitochondrion] + 2 FADH2 [mitochondrion] + eicosatetranoyl coenzyme A [cytosol] => 2 NADP+ [mitochondrion] + 2 FAD [mitochondrion] + 1.25 R group 5 Coenzyme A [cytosol] Closed in the default model.

42. R group artificial flux
   2 H+ [mitochondrion] + 2 NADPH [mitochondrion] + 3 FADH2 [mitochondrion] + tetracosapentaenoyl coenzyme A, n-6 [cytosol] => 2 NADP+ [mitochondrion] + 3 FAD [mitochondrion] + 1.5 R group 5 Coenzyme A [cytosol] Closed in the default model.

43. R group artificial flux
   2 H+ [mitochondrion] + 2 NADPH [mitochondrion] + 3 FADH2 [mitochondrion] + tetracosapentaenoyl coenzyme A, n-3 [cytosol] => 2 NADP+ [mitochondrion] + 3 FAD [mitochondrion] + 1.5 R group 5 Coenzyme A [cytosol] Closed in the default model.

44. R group artificial flux
   2 H+ [mitochondrion] + 2 NADPH [mitochondrion] + 2 FADH2 [mitochondrion] + tetracosatetraenoyl coenzyme A [cytosol] => 2 NADP+ [mitochondrion] + 2 FAD [mitochondrion] + 1.5 R group 5 Coenzyme A [cytosol] Closed in the default model.

45. R group artificial flux
   3 H+ [mitochondrion] + 3 NADPH [mitochondrion] + 3 FADH2 [mitochondrion] + tetracosahexaenoyl coenzyme A [cytosol] => 3 NADP+ [mitochondrion] + 3 FAD [mitochondrion] + 1.5 R group 5 Coenzyme A [cytosol] Closed in the default model.

46. R group artificial flux
   FADH2 [mitochondrion] + trans-Hexadec-2-enoyl-CoA [cytosol] => FAD [mitochondrion] + R group 6 Coenzyme A [cytosol] Closed in the default model.

47. R total flux
   R group 6 Coenzyme A => R total Coenzyme A  (cytosol)
   Note: User defined, tissue specific fluxes that can be customized w/ various ratios of R1 through R6 NJ Closed in the default model.

48. R group to palmitate conversion
   R total Coenzyme A => Palmitoyl-CoA (n-C16:0CoA)  (mitochondrion)
   Note: cytosolic conversion of pooled FA into palmitate (so subsequent transport into mit w/ FA oxidation can occur). Since Carbon stoichiometry normalized wrt C16 ratio between Rgroupcoa and pmtcoa is 1:1 HR fatty acid metabolism - R groups = acyl groups, Rtotal, Rtotal2, Rtotal3 correspond to three possible acyl groups added to glycerol R1 - C16 groups R2 - essential FA + associated derivatives R3 - non-essential, dietary FA (C18) R4 - monounsaturated FA R5 -other (C26, C24) NJ Closed in the default model.

49. R group to palmitate conversion
   R total 2 coenzyme A => Palmitoyl-CoA (n-C16:0CoA)  (mitochondrion)
   Note: cytosolic conversion of pooled FA into palmitate (so subsequent transport into mit w/ FA oxidation can occur). Since Carbon stoichiometry normalized wrt C16 ratio between Rgroupcoa and pmtcoa is 1:1 HR fatty acid metabolism - R groups = acyl groups, Rtotal, Rtotal2, Rtotal3 correspond to three possible acyl groups added to glycerol R1 - C16 groups R2 - essential FA + associated derivatives R3 - non-essential, dietary FA (C18) R4 - monounsaturated FA R5 -other (C26, C24) NJ Closed in the default model.

50. R group to palmitate conversion
   R total 3 Coenzyme A => Palmitoyl-CoA (n-C16:0CoA)  (mitochondrion)
   Note: cytosolic conversion of pooled FA into palmitate (so subsequent transport into mit w/ FA oxidation can occur). Since Carbon stoichiometry normalized wrt C16 ratio between Rgroupcoa and pmtcoa is 1:1 HR fatty acid metabolism - R groups = acyl groups, Rtotal, Rtotal2, Rtotal3 correspond to three possible acyl groups added to glycerol R1 - C16 groups R2 - essential FA + associated derivatives R3 - non-essential, dietary FA (C18) R4 - monounsaturated FA R5 -other (C26, C24) NJ Closed in the default model.